m-cresol degradation in an organism or community that the file does not name
Subsystem of Rectum.out.p_ctg.gfa.seq.fa.len.circular.fa.192 (ParkinsonLab/ChickenGIT_modeling), a genome-scale metabolic model of an organism or community that the file does not name. It holds 5 reactions and 2 genes.

reaction | equation | compartment | EC | gene rule | PMID
rxn01902_c0: Phenylethylalcohol:NAD+ oxidoreductase | NAD + 2-phenylethanol <=> H+ + NADH + alpha-Tolualdehyde | cytosol | 1.1.1.1 | Rectum_out_p_ctg_gfa_seq_fa_len_circular_151793_152941 | -
rxn02996_c0: 4-Hydroxyphenylethanol:NAD+ oxidoreductase | NAD + Tyrosol <=> H+ + NADH + 4-Hydroxyphenylacetaldehyde | cytosol | 1.1.1.1 | Rectum_out_p_ctg_gfa_seq_fa_len_circular_151793_152941 | -
rxn03601_c0: p-Methylbenzaldehyde:NADP+ oxidoreductase | H2O + NADP + p-Tolualdehyde <=> 2 H+ + NADPH + Toluate | cytosol | 1.2.1.28 | Rectum_out_p_ctg_gfa_seq_fa_len_circular_154177_155604 | -
rxn03934_c0: rxn03934 | H2O + NADP + o-Tolualdehyde <=> 2 H+ + NADPH + o-Toluate | cytosol | 1.2.1.28 | Rectum_out_p_ctg_gfa_seq_fa_len_circular_154177_155604 | -
rxn03935_c0: rxn03935 | H2O + NADP + m-Tolualdehyde <=> 2 H+ + NADPH + m-toluate | cytosol | 1.2.1.28 | Rectum_out_p_ctg_gfa_seq_fa_len_circular_154177_155604 | -

Genes: Rectum_out_p_ctg_gfa_seq_fa_len_circular_151793_152941, Rectum_out_p_ctg_gfa_seq_fa_len_circular_154177_155604